A KEGG organism pathway
Organism: Natrinema pallidum (Prokaryotes > Archaea > Methanobacteriota > Natrinema)
Projected from a reference pathway through KEGG orthologs, so not all of it need apply to this organism.

Reaction sequence 1:
1. Nitrate => Nitrite. Nitrite + Acceptor + H2O <=> Nitrate + Reduced acceptor (R00798, EC 1.7.99.-). Catalysed by nitrate reductase / nitrite oxidoreductase, alpha subunit: FGF80_11630; nitrate reductase / nitrite oxidoreductase, beta subunit: FGF80_11625; assimilatory nitrate reductase catalytic subunit: FGF80_01020.
2. Nitrite => Ammonia. Ammonia + 2 H2O + 6 Oxidized ferredoxin <=> Nitrite + 6 Reduced ferredoxin + 6 H+ (R00790, EC 1.7.7.1). Catalysed by ferredoxin-nitrite reductase: FGF80_01025, FGF80_16740.

Further reactions:
- Nitrite => Nitric oxide. Nitric oxide + H2O + Ferricytochrome c <=> Nitrite + Ferrocytochrome c + H+ (R00783, EC 1.7.2.1). Catalysed by nitrite reductase (NO-forming): nirK (FGF80_07460), nirK (FGF80_10520); nitrite reductase (NO-forming) / hydroxylamine reductase: FGF80_11655.
- Nitrite => Nitric oxide. Nitric oxide + H2O + Oxidized azurin <=> Nitrite + Reduced azurin + H+ (R00785, EC 1.7.2.1). Catalysed by nitrite reductase (NO-forming): nirK; nitrite reductase (NO-forming) / hydroxylamine reductase: FGF80_11655.
- Nitric oxide => Nitrous oxide. 2 Nitric oxide + 2 Ferrocytochrome c + 2 H+ <=> Nitrous oxide + 2 Ferricytochrome c + H2O (R00294, EC 1.7.2.5). Catalysed by nitric oxide reductase subunit B: FGF80_16985.
- Nitrate => Nitrite. Nitrate + Hydroquinone <=> Nitrite + Quinone + H2O (R09497, EC 1.7.5.1). Catalysed by nitrate reductase / nitrite oxidoreductase, alpha subunit: FGF80_11630; nitrate reductase / nitrite oxidoreductase, beta subunit: FGF80_11625.

The pathway described above: Nitrogen cycle - Natrinema pallidum
KEGG pathway npl01310
Class: Pathway map

This map is essentially the same as map00910 Nitrogen metabolism, but an emphasis here is how chemical compounds are transformed as a biogeochemical cycle and how different microorganisms are involved in specific transformation processes represented by KEGG module M numbers. They include: nitrogen fixation of converting atmospheric nitrogen to ammonia by diazotrophs, such as Rhizobium and Klebsiella, nitrification or oxidation of ammonia to nitrite and nitrate by denitrifying bacteria, such as Nitrosospira, denitrification or reduction of nitrate ultimately to molecular nitrogen by denitrifying bacteria, such as Pseudomonas, dissimilatory nitrate reduction from nitrate to ammonia by many bacteria including Enterobacteria, and annamox or anaerobic ammonium oxidation for conversion of nitrite and ammonium ion directly to molecular nitrogen by certain Planctomycetota. In the nitrogen cycle, eukaryotes are involved only in the energy-consuming assimilatory nitrate reduction. More details of organism groups responsible for each transformation step can be viewed from Taxonomy mapping.

Modules complete in this genome:
- Assimilatory nitrate reduction, nitrate => ammonia (M00531)
